One subsystem of Gut microbiome atlas model msp_0464, a genome-scale metabolic model of [Eubacterium] ramulus 2 (metagenomic species pangenome msp_0464): 39 reactions.
The model file names no subsystems; reactions are grouped by the subsystem or pathway that their identifiers have in BiGG, VMH, KEGG or MetaCyc, so a group may be only a fragment of its pathway.

1. Acetyl-CoA:carbon-dioxide ligase (ADP-forming), EC 6.4.1.2
   ATP + Acetyl-CoA + H2CO3 ⇌ ADP + Phosphate + H+ + Malonyl-CoA  (cytosol)

2. malonyl-ACP:[acyl-carrier-protein] transferase, EC 2.3.1.0, 2.3.1.39, 2.3.1.85, 2.3.1.86
   Malonyl-CoA + ACP ⇌ CoA + Malonyl-acyl-carrierprotein-  (cytosol)

3. Octanoyl-[acyl-carrier protein]:malonyl-[acyl-carrier-protein], EC 2.3.1.41, 2.3.1.85, 2.3.1.86, 2.3.1.179, 2.3.1.180
   H+ + Octanoyl-ACP + Malonyl-acyl-carrierprotein- → CO2 + 3-oxodecanoyl-acp + ACP  (cytosol)

4. (3R)-3-Hydroxydecanoyl-[acyl-carrier-protein]:NADP+ oxidoreductase, EC 1.1.1.100, 2.3.1.85, 2.3.1.86
   NADPH + H+ + 3-oxodecanoyl-acp → NADP + (R)-3-Hydroxydecanoyl-[acyl-carrier protein]  (cytosol)

5. (3R)-3-Hydroxybutanoyl-[acyl-carrier-protein] hydro-lyase, EC 2.3.1.85, 2.3.1.86, 4.2.1.58, 4.2.1.60, 4.2.1.61
   (R)-3-Hydroxydecanoyl-[acyl-carrier protein] ⇌ H2O + (2E)-Decenoyl-[acp]  (cytosol)

6. Decanoyl-[acyl-carrier protein]:malonyl-CoA, EC 1.3.1.9, 2.3.1.86
   NADH + H+ + (2E)-Decenoyl-[acp] → NAD + Decanoyl-ACP  (cytosol)

7. Decanoyl-[acyl-carrier protein]:malonyl-[acyl-carrier-protein], EC 2.3.1.41, 2.3.1.85, 2.3.1.86, 2.3.1.179, 2.3.1.180
   H+ + Decanoyl-ACP + Malonyl-acyl-carrierprotein- → CO2 + 3-oxododecanoyl-acp + ACP  (cytosol)

8. (3R)-3-Hydroxydodecanoyl-[acyl-carrier-protein]:NADP+ oxidoreductase, EC 1.1.1.100, 2.3.1.85, 2.3.1.86
   NADPH + H+ + 3-oxododecanoyl-acp → NADP + D-3-Hydroxydodecanoyl-[acp]  (cytosol)

9. (3R)-3-Hydroxybutanoyl-[acyl-carrier-protein] hydro-lyase, EC 2.3.1.85, 2.3.1.86, 4.2.1.58, 4.2.1.60, 4.2.1.61
   D-3-Hydroxydodecanoyl-[acp] ⇌ H2O + (2E)-Dodecenoyl-[acp]  (cytosol)

10. Dodecanoyl-[acyl-carrier protein]:malonyl-CoA, EC 1.3.1.9, 2.3.1.86
   NADH + H+ + (2E)-Dodecenoyl-[acp] → NAD + Dodecanoyl-ACP  (cytosol)

11. dodecanoyl-[acyl-carrier-protein]:malonyl-[acyl-carrier-protein], EC 2.3.1.41, 2.3.1.85, 2.3.1.86, 2.3.1.179, 2.3.1.180
   H+ + Dodecanoyl-ACP + Malonyl-acyl-carrierprotein- → CO2 + 3-oxotetradecanoyl-acp + ACP  (cytosol)

12. (3R)-3-Hydroxytetradecanoyl-[acyl-carrier-protein]:NADP+, EC 1.1.1.100, 2.3.1.85, 2.3.1.86
   NADPH + H+ + 3-oxotetradecanoyl-acp → NADP + HMA  (cytosol)

13. (3R)-3-Hydroxypalmitoyl-[acyl-carrier-protein] hydro-lyase, EC 2.3.1.85, 2.3.1.86, 4.2.1.61
   HMA ⇌ H2O + (2E)-Tetradecenoyl-[acp]  (cytosol)

14. Tetradecanoyl-[acyl-carrier protein]:malonyl-CoA, EC 1.3.1.9, 2.3.1.86
   NADH + H+ + (2E)-Tetradecenoyl-[acp] → NAD + Myristoyl-ACP  (cytosol)

15. Tetradecanoyl-[acyl-carrier protein]:malonyl-[acyl-carrier-protein], EC 2.3.1.41, 2.3.1.85, 2.3.1.86, 2.3.1.179, 2.3.1.180
   H+ + Myristoyl-ACP + Malonyl-acyl-carrierprotein- → CO2 + 3-oxohexadecanoyl-acp + ACP  (cytosol)

16. (3R)-3-Hydroxypalmitoyl-[acyl-carrier-protein]:NADP+ oxidoreductase, EC 1.1.1.100, 2.3.1.85, 2.3.1.86
   NADPH + H+ + 3-oxohexadecanoyl-acp → NADP + R-3-hydroxypalmitoyl-acyl-carrierprotein-  (cytosol)

17. (3R)-3-Hydroxypalmitoyl-[acyl-carrier-protein] hydro-lyase, EC 2.3.1.85, 2.3.1.86, 4.2.1.61
   R-3-hydroxypalmitoyl-acyl-carrierprotein- ⇌ H2O + (2E)-Hexadecenoyl-[acp]  (cytosol)

18. Hexadecanoyl-[acyl-carrier protein]:malonyl-CoA, EC 1.3.1.9, 2.3.1.86
   NADH + H+ + (2E)-Hexadecenoyl-[acp] → NAD + hexadecanoyl-acp  (cytosol)

19. Dodecanoyl-[acyl-carrier-protein] hydrolase, EC 3.1.2.21, 3.1.2.14
   H2O + Dodecanoyl-ACP → H+ + ddca + ACP  (cytosol)

20. fatty-acyl-ACP hydrolase, EC 3.1.2.14, 3.1.2.-
   H2O + Decanoyl-ACP → H+ + Decanoate + ACP  (cytosol)

21. butyryl-[acyl-carrier protein]:malonyl-[acyl-carrier-protein], EC 2.3.1.41, 2.3.1.85, 2.3.1.86, 2.3.1.179, 2.3.1.180
   H+ + Butyryl-ACP + Malonyl-acyl-carrierprotein- → CO2 + 3-Oxohexanoyl-[acp] + ACP  (cytosol)

22. (3R)-3-Hydroxyhexanoyl-[acyl-carrier-protein]:NADP+ oxidoreductase, EC 1.1.1.100, 2.3.1.85, 2.3.1.86
   NADPH + H+ + 3-Oxohexanoyl-[acp] → NADP + D-3-Hydroxyhexanoyl-[acp]  (cytosol)

23. (3R)-3-Hydroxybutanoyl-[acyl-carrier-protein] hydro-lyase, EC 2.3.1.85, 2.3.1.86, 4.2.1.58
   D-3-Hydroxyhexanoyl-[acp] ⇌ H2O + (2E)-Hexenoyl-[acp]  (cytosol)

24. Hexanoyl-[acyl-carrier protein]:malonyl-CoA, EC 1.3.1.9, 2.3.1.86
   NADH + H+ + (2E)-Hexenoyl-[acp] → NAD + Hexanoyl-ACP  (cytosol)

25. hexanoyl-[acyl-carrier protein]:malonyl-[acyl-carrier-protein], EC 2.3.1.41, 2.3.1.85, 2.3.1.86, 2.3.1.179, 2.3.1.180
   H+ + Hexanoyl-ACP + Malonyl-acyl-carrierprotein- → CO2 + 3-oxooctanoyl-acp + ACP  (cytosol)

26. (3R)-3-Hydroxyoctanoyl-[acyl-carrier-protein]:NADP+ oxidoreductase, EC 1.1.1.100, 2.3.1.85, 2.3.1.86
   NADPH + H+ + 3-oxooctanoyl-acp → NADP + (R)-3-Hydroxyoctanoyl-[acyl-carrier protein]  (cytosol)

27. (3R)-3-Hydroxybutanoyl-[acyl-carrier-protein] hydro-lyase, EC 2.3.1.85, 2.3.1.86, 4.2.1.58, 4.2.1.59, 4.2.1.61
   (R)-3-Hydroxyoctanoyl-[acyl-carrier protein] ⇌ H2O + (2E)-Octenoyl-[acp]  (cytosol)

28. Octanoyl-[acyl-carrier protein]:malonyl-CoA, EC 1.3.1.9, 2.3.1.86
   NADH + H+ + (2E)-Octenoyl-[acp] → NAD + Octanoyl-ACP  (cytosol)

29. fatty-acyl-ACP hydrolase, EC 3.1.2.14, 3.1.2.-
   H2O + Octanoyl-ACP → H+ + octanoate + ACP  (cytosol)

30. Acyl-[acyl-carrier-protein]:malonyl-[acyl-carrier-protein], EC 2.3.1.41, 2.3.1.85, 2.3.1.86, 2.3.1.179, 2.3.1.180
   H+ + Malonyl-acyl-carrierprotein- + Acetyl-ACP → CO2 + Acetoacetyl-ACP + ACP  (cytosol)

31. (3R)-3-Hydroxybutanoyl-[acyl-carrier protein]:NADP+ oxidoreductase, EC 1.1.1.100, 2.3.1.85, 2.3.1.86
   NADP + (R)-3-Hydroxybutanoyl-[acyl-carrier protein] ⇌ NADPH + H+ + Acetoacetyl-ACP  (cytosol)

32. Palmitate:CoA ligase (AMP-forming), EC 6.2.1.3
   ATP + CoA + H+ + Palmitate → PPi + AMP + Palmitoyl-CoA  (cytosol)

33. (3R)-3-Hydroxybutanoyl-[acyl-carrier-protein] hydro-lyase, EC 4.2.1.58
   (R)-3-Hydroxybutanoyl-[acyl-carrier protein] ⇌ H2O + But-2-enoyl-[acyl-carrier protein]  (cytosol)

34. Butyryl-[acyl-carrier protein]:malonyl-CoA, EC 1.3.1.9, 2.3.1.86
   NADH + H+ + But-2-enoyl-[acyl-carrier protein] → NAD + Butyryl-ACP  (cytosol)

35. Oleoyl-[acyl-carrier-protein] hydrolase, EC 3.1.2.14
   H2O + Octadecenoyl-ACP → H+ + Oleate + ACP  (cytosol)

36. 3oxoacyl-acp reductase (c18:0), EC 1.1.1.100
   NADPH + H+ + 3-Oxostearoyl-[acp] → NADP + 3-Hydroxystearoyl-[acp]  (cytosol)

37. 3hydroxyacyl-acp dehydratase (c18:0), EC 4.2.1.-
   H2O + (2E)-Octadecenoyl-[acp] → 3-Hydroxystearoyl-[acp]  (cytosol)

38. rxn07579, EC 1.3.1.-
   NADH + H+ + (2E)-Octadecenoyl-[acp] → NAD + Stearoyl-[acyl-carrier protein]  (cytosol)

39. fatty-acyl-ACP hydrolase, EC 3.1.2.14
   H2O + Octadecanoyl-ACP → H+ + ocdca + ACP  (cytosol)

Subsystem: Fatty acid biosynthesis